Pathway: Biosynthesis of amino acids - Thalassiosira pseudonana
KEGG pathway tps01230
Organism: Thalassiosira pseudonana (Eukaryotes > Protists > Stramenopiles > Diatoms)
Projected from a reference pathway through KEGG orthologs, so not all of it need apply to this organism.
Class: Pathway map

Histidine biosynthesis, PRPP => histidine (module M00026, complete in this genome)
Step 1: 5-Phospho-alpha-D-ribose 1-diphosphate => 1-(5-Phospho-D-ribosyl)-ATP. 1-(5-Phospho-D-ribosyl)-ATP + Diphosphate <=> ATP + 5-Phospho-alpha-D-ribose 1-diphosphate (R01071, EC 2.4.2.17). Catalysed by ATP phosphoribosyltransferase: THAPSDRAFT_41178.
Step 2: 1-(5-Phospho-D-ribosyl)-ATP => Phosphoribosyl-AMP. 1-(5-Phospho-D-ribosyl)-ATP + H2O <=> Phosphoribosyl-AMP + Diphosphate (R04035, EC 3.6.1.31). Catalysed by phosphoribosyl-ATP pyrophosphohydrolase / phosphoribosyl-AMP cyclohydrolase / histidinol dehydrogenase: THAPSDRAFT_268256.
Step 3: Phosphoribosyl-AMP => 5-(5-Phospho-D-ribosylaminoformimino)-1-(5-phosphoribosyl)-imidazole-4-carboxamide. Phosphoribosyl-AMP + H2O <=> 5-(5-Phospho-D-ribosylaminoformimino)-1-(5-phosphoribosyl)-imidazole-4-carboxamide (R04037, EC 3.5.4.19). Catalysed by phosphoribosyl-ATP pyrophosphohydrolase / phosphoribosyl-AMP cyclohydrolase / histidinol dehydrogenase: THAPSDRAFT_268256.
Step 4: 5-(5-Phospho-D-ribosylaminoformimino)-1-(5-phosphoribosyl)-imidazole-4-carboxamide <=> N-(5'-Phospho-D-1'-ribulosylformimino)-5-amino-1-(5''-phospho-D-ribosyl)-4-imidazolecarboxamide (R04640, EC 5.3.1.16). Catalysed by phosphoribosylformimino-5-aminoimidazole carboxamide ribotide isomerase: THAPSDRAFT_10559.
Step 5: N-(5'-Phospho-D-1'-ribulosylformimino)-5-amino-1-(5''-phospho-D-ribosyl)-4-imidazolecarboxamide => D-erythro-1-(Imidazol-4-yl)glycerol 3-phosphate. N-(5'-Phospho-D-1'-ribulosylformimino)-5-amino-1-(5''-phospho-D-ribosyl)-4-imidazolecarboxamide + L-Glutamine <=> D-erythro-1-(Imidazol-4-yl)glycerol 3-phosphate + 1-(5'-Phosphoribosyl)-5-amino-4-imidazolecarboxamide + L-Glutamate (R04558, EC 4.3.2.10). Catalysed by imidazole glycerol-phosphate synthase: hisH (THAPSDRAFT_30478).
Step 6: D-erythro-1-(Imidazol-4-yl)glycerol 3-phosphate => 3-(Imidazol-4-yl)-2-oxopropyl phosphate. D-erythro-1-(Imidazol-4-yl)glycerol 3-phosphate <=> 3-(Imidazol-4-yl)-2-oxopropyl phosphate + H2O (R03457, EC 4.2.1.19). Catalysed by imidazoleglycerol-phosphate dehydratase: THAPSDRAFT_33348.
Step 7: 3-(Imidazol-4-yl)-2-oxopropyl phosphate => L-Histidinol phosphate. L-Histidinol phosphate + 2-Oxoglutarate <=> 3-(Imidazol-4-yl)-2-oxopropyl phosphate + L-Glutamate (R03243, EC 2.6.1.9). Catalysed by histidinol-phosphate aminotransferase: THAPSDRAFT_26560.
Step 8: L-Histidinol phosphate => L-Histidinol. L-Histidinol phosphate + H2O <=> L-Histidinol + Orthophosphate (R03013, EC 3.1.3.15). Catalysed by inositol-phosphate phosphatase / L-galactose 1-phosphate phosphatase / histidinol-phosphatase: THAPSDRAFT_31846.
Step 9: L-Histidinol => L-Histidinal. L-Histidinol + NAD+ <=> L-Histidinal + NADH + H+ (R03012, EC 1.1.1.23). Catalysed by phosphoribosyl-ATP pyrophosphohydrolase / phosphoribosyl-AMP cyclohydrolase / histidinol dehydrogenase: THAPSDRAFT_268256.
Step 10: L-Histidinal => L-Histidine. L-Histidinal + H2O + NAD+ <=> L-Histidine + NADH + H+ (R01163, EC 1.1.1.23). Catalysed by phosphoribosyl-ATP pyrophosphohydrolase / phosphoribosyl-AMP cyclohydrolase / histidinol dehydrogenase: THAPSDRAFT_268256.

Glycolysis, core module involving three-carbon compounds (module M00002, complete in this genome)
Step 1: Glycerone phosphate <=> D-Glyceraldehyde 3-phosphate. D-Glyceraldehyde 3-phosphate <=> Glycerone phosphate (R01015, EC 5.3.1.1). Catalysed by triosephosphate isomerase (TIM): TPI2 (THAPS_30380).
Step 2: D-Glyceraldehyde 3-phosphate <=> 3-Phospho-D-glyceroyl phosphate. D-Glyceraldehyde 3-phosphate + Orthophosphate + NAD+ <=> 3-Phospho-D-glyceroyl phosphate + NADH + H+ (R01061, EC 1.2.1.12). Catalysed by glyceraldehyde 3-phosphate dehydrogenase (phosphorylating): THAPSDRAFT_28239, gapC3 (THAPSDRAFT_28241), GAPD4 (THAPSDRAFT_28334), GAPD1 (THAPSDRAFT_31383).
Step 3: 3-Phospho-D-glyceroyl phosphate <=> 3-Phospho-D-glycerate. ATP + 3-Phospho-D-glycerate <=> ADP + 3-Phospho-D-glyceroyl phosphate (R01512, EC 2.7.2.3). Catalysed by phosphoglycerate kinase: PGK5 (THAPSDRAFT_25116), PGK4 (THAPSDRAFT_269057), PGK1 (THAPSDRAFT_39901), PGK3 (THAPSDRAFT_42577), THAPS_270304.
Step 4: 3-Phospho-D-glycerate <=> 2-Phospho-D-glycerate. 2-Phospho-D-glycerate <=> 3-Phospho-D-glycerate (R01518, EC 5.4.2.11). Catalysed by 2,3-bisphosphoglycerate-dependent phosphoglycerate mutase: THAPSDRAFT_17651, THAPSDRAFT_17735, THAPSDRAFT_260919, PGAM4 (THAPSDRAFT_263397), PGAM2 (THAPSDRAFT_27850), PGAM1 (THAPSDRAFT_28350).
Step 5: 2-Phospho-D-glycerate <=> Phosphoenolpyruvate. 2-Phospho-D-glycerate <=> Phosphoenolpyruvate + H2O (R00658, EC 4.2.1.11). Catalysed by enolase 1/2/3: ENO1 (THAPSDRAFT_40391), ENO2 (THAPSDRAFT_40771).
Step 6: Phosphoenolpyruvate => Pyruvate. ATP + Pyruvate <=> ADP + Phosphoenolpyruvate (R00200, EC 2.7.1.40). Catalysed by pyruvate kinase: PYK2 (THAPSDRAFT_22345), PYK4 (THAPSDRAFT_264583), THAPSDRAFT_31810, PYK1 (THAPSDRAFT_40393).

Urea cycle (module M00029, complete in this genome)
Step 1: Ammonia => Carbamoyl phosphate. 2 ATP + Ammonia + CO2 + H2O <=> 2 ADP + Orthophosphate + Carbamoyl phosphate (R00149, EC 6.3.4.16). Catalysed by carbamoyl-phosphate synthase (ammonia): THAPSDRAFT_40323.
Step 2: Carbamoyl phosphate + L-Ornithine => L-Citrulline. Carbamoyl phosphate + L-Ornithine <=> Orthophosphate + L-Citrulline (R01398, EC 2.1.3.3). Catalysed by ornithine carbamoyltransferase: THAPSDRAFT_997.
Step 3: L-Citrulline + L-Aspartate => N-(L-Arginino)succinate. ATP + L-Citrulline + L-Aspartate <=> AMP + Diphosphate + N-(L-Arginino)succinate (R01954, EC 6.3.4.5). Catalysed by argininosuccinate synthase: ASSY (THAPS_42719).
Step 4: N-(L-Arginino)succinate => L-Arginine + Fumarate. N-(L-Arginino)succinate <=> Fumarate + L-Arginine (R01086, EC 4.3.2.1). Catalysed by argininosuccinate lyase: ASL (THAPSDRAFT_29075).
Step 5: L-Arginine => L-Ornithine + Urea. L-Arginine + H2O <=> L-Ornithine + Urea (R00551, EC 3.5.3.1). Catalysed by arginase: THAPS_35561.

Serine biosynthesis, glycerate-3P => serine (module M00020, complete in this genome)
Step 1: 3-Phospho-D-glycerate <=> 3-Phosphonooxypyruvate. 3-Phospho-D-glycerate + NAD+ <=> 3-Phosphonooxypyruvate + NADH + H+ (R01513, EC 1.1.1.95). Catalysed by D-3-phosphoglycerate dehydrogenase / 2-oxoglutarate reductase: THAPSDRAFT_25130, THAPSDRAFT_268970.
Step 2: 3-Phosphonooxypyruvate <=> O-Phospho-L-serine. O-Phospho-L-serine + 2-Oxoglutarate <=> 3-Phosphonooxypyruvate + L-Glutamate (R04173, EC 2.6.1.52). Catalysed by phosphoserine aminotransferase: THAPSDRAFT_14979.
Step 3: O-Phospho-L-serine => L-Serine. O-Phospho-L-serine + H2O <=> L-Serine + Orthophosphate (R00582, EC 3.1.3.3). Catalysed by phosphoserine phosphatase: THAPSDRAFT_32137.

Proline biosynthesis, glutamate => proline (module M00015, complete in this genome)
Step 1: L-Glutamate => L-Glutamyl 5-phosphate. ATP + L-Glutamate <=> ADP + L-Glutamyl 5-phosphate (R00239, EC 2.7.2.11). Catalysed by delta-1-pyrroline-5-carboxylate synthetase: P5CS (THAPSDRAFT_41038).
Step 2: L-Glutamyl 5-phosphate => L-Glutamate 5-semialdehyde. L-Glutamate 5-semialdehyde + Orthophosphate + NADP+ <=> L-Glutamyl 5-phosphate + NADPH + H+ (R03313, EC 1.2.1.41). Catalysed by delta-1-pyrroline-5-carboxylate synthetase: P5CS.
Step 3: L-Glutamate 5-semialdehyde => (S)-1-Pyrroline-5-carboxylate. L-Glutamate 5-semialdehyde <=> (S)-1-Pyrroline-5-carboxylate + H2O (R03314). Non-enzymatic.
Step 4: (S)-1-Pyrroline-5-carboxylate => L-Proline. L-Proline + NADP+ <=> (S)-1-Pyrroline-5-carboxylate + NADPH + H+ (R01251, EC 1.5.1.2). Catalysed by pyrroline-5-carboxylate reductase: THAPSDRAFT_23275.

Cysteine biosynthesis, serine => cysteine (module M00021, complete in this genome)
Step 1: L-Serine => O-Acetyl-L-serine. L-Serine + Acetyl-CoA <=> O-Acetyl-L-serine + CoA (R00586, EC 2.3.1.30). Catalysed by serine O-acetyltransferase: SAT1 (THAPSDRAFT_16842), THAPSDRAFT_270332, SAT2 (THAPSDRAFT_31984).
Step 2: O-Acetyl-L-serine + Hydrogen sulfide => L-Cysteine. O-Acetyl-L-serine + Hydrogen sulfide <=> L-Cysteine + Acetate (R00897, EC 2.5.1.47). Catalysed by cysteine synthase: THAPSDRAFT_270338, THAPSDRAFT_38294.

Valine/isoleucine biosynthesis, pyruvate => valine / 2-oxobutanoate => isoleucine (module M00019, partly present)
Step 1: Pyruvate => (S)-2-Acetolactate. (S)-2-Acetolactate + CO2 <=> 2 Pyruvate (R00226, EC 2.2.1.6). Catalysed by acetolactate synthase I/II/III large subunit: THAPSDRAFT_23175.
Step 2: (S)-2-Acetolactate <=> 3-Hydroxy-3-methyl-2-oxobutanoic acid (R05071, EC 1.1.1.86). Catalysed by ketol-acid reductoisomerase: THAPSDRAFT_23228.
Step 3: 3-Hydroxy-3-methyl-2-oxobutanoic acid => (R)-2,3-Dihydroxy-3-methylbutanoate. (R)-2,3-Dihydroxy-3-methylbutanoate + NADP+ <=> 3-Hydroxy-3-methyl-2-oxobutanoic acid + NADPH + H+ (R04440, EC 1.1.1.86). Catalysed by ketol-acid reductoisomerase: THAPSDRAFT_23228.
- Alternative to steps 2-3: (S)-2-Acetolactate => (R)-2,3-Dihydroxy-3-methylbutanoate. (R)-2,3-Dihydroxy-3-methylbutanoate + NADP+ <=> (S)-2-Acetolactate + NADPH + H+ (R04439, EC 1.1.1.86). Catalysed by ketol-acid reductoisomerase: THAPSDRAFT_23228.
Step 4: (R)-2,3-Dihydroxy-3-methylbutanoate => 3-Methyl-2-oxobutanoic acid. (R)-2,3-Dihydroxy-3-methylbutanoate <=> 3-Methyl-2-oxobutanoic acid + H2O (R04441, EC 4.2.1.9). Catalysed by dihydroxy-acid dehydratase: DAD1 (THAPSDRAFT_27997).
Step 5: 3-Methyl-2-oxobutanoic acid <=> L-Valine. L-Valine + 2-Oxoglutarate <=> 3-Methyl-2-oxobutanoic acid + L-Glutamate (R01214, EC 2.6.1.42). Catalysed by branched-chain amino acid aminotransferase: THAPSDRAFT_20816, THAPSDRAFT_21813, THAPSDRAFT_35186.
Step 6: New starting compound: 2-Oxobutanoate => (S)-2-Aceto-2-hydroxybutanoate. Pyruvate + 2-Oxobutanoate <=> (S)-2-Aceto-2-hydroxybutanoate + CO2 (R08648, EC 2.2.1.6). Catalysed by acetolactate synthase I/II/III large subunit: THAPSDRAFT_23175.
Step 7: (S)-2-Aceto-2-hydroxybutanoate <=> (R)-3-Hydroxy-3-methyl-2-oxopentanoate (R05069, EC 1.1.1.86). Catalysed by ketol-acid reductoisomerase: THAPSDRAFT_23228.
Step 8: (R)-3-Hydroxy-3-methyl-2-oxopentanoate => (R)-2,3-Dihydroxy-3-methylpentanoate. (R)-2,3-Dihydroxy-3-methylpentanoate + NADP+ <=> (R)-3-Hydroxy-3-methyl-2-oxopentanoate + NADPH + H+ (R05068, EC 1.1.1.86). Catalysed by ketol-acid reductoisomerase: THAPSDRAFT_23228.
Step 9: (R)-2,3-Dihydroxy-3-methylpentanoate => (S)-3-Methyl-2-oxopentanoic acid. (R)-2,3-Dihydroxy-3-methylpentanoate <=> (S)-3-Methyl-2-oxopentanoic acid + H2O (R05070, EC 4.2.1.9). Catalysed by dihydroxy-acid dehydratase: DAD1.
Step 10: (S)-3-Methyl-2-oxopentanoic acid <=> L-Isoleucine. L-Isoleucine + 2-Oxoglutarate <=> (S)-3-Methyl-2-oxopentanoic acid + L-Glutamate (R02199, EC 2.6.1.42). Catalysed by branched-chain amino acid aminotransferase: THAPSDRAFT_20816, THAPSDRAFT_21813, THAPSDRAFT_35186.

Lysine biosynthesis, DAP aminotransferase pathway, aspartate => lysine (module M00527, partly present)
Step 1: L-Aspartate => 4-Phospho-L-aspartate. ATP + L-Aspartate <=> ADP + 4-Phospho-L-aspartate (R00480, EC 2.7.2.4). Catalysed by aspartate kinase: THAPSDRAFT_269371; bifunctional aspartokinase / homoserine dehydrogenase 1: THAPS_29008.
Step 2: 4-Phospho-L-aspartate => L-Aspartate 4-semialdehyde. Reaction R02291. No gene is listed for this step.
Step 3: L-Aspartate 4-semialdehyde => (2S,4S)-4-Hydroxy-2,3,4,5-tetrahydrodipicolinate. Reaction R10147. No gene is listed for this step.
Step 4: (2S,4S)-4-Hydroxy-2,3,4,5-tetrahydrodipicolinate => 2,3,4,5-Tetrahydrodipicolinate. 2,3,4,5-Tetrahydrodipicolinate + NAD+ + H2O <=> (2S,4S)-4-Hydroxy-2,3,4,5-tetrahydrodipicolinate + NADH + H+ (R04198, EC 1.17.1.8). Catalysed by 4-hydroxy-tetrahydrodipicolinate reductase: THAPSDRAFT_28544. Alternatively: 2,3,4,5-Tetrahydrodipicolinate + NADP+ + H2O <=> (2S,4S)-4-Hydroxy-2,3,4,5-tetrahydrodipicolinate + NADPH + H+ (R04199, EC 1.17.1.8). Catalysed by 4-hydroxy-tetrahydrodipicolinate reductase: THAPSDRAFT_28544.
Step 5: 2,3,4,5-Tetrahydrodipicolinate => LL-2,6-Diaminoheptanedioate. LL-2,6-Diaminoheptanedioate + 2-Oxoglutarate <=> 2,3,4,5-Tetrahydrodipicolinate + L-Glutamate + H2O (R07613, EC 2.6.1.83). Catalysed by LL-diaminopimelate aminotransferase: THAPSDRAFT_31394.
Step 6: LL-2,6-Diaminoheptanedioate <=> meso-2,6-Diaminoheptanedioate (R02735, EC 5.1.1.7). Catalysed by diaminopimelate epimerase: THAPSDRAFT_36614.
Step 7: meso-2,6-Diaminoheptanedioate => L-Lysine. meso-2,6-Diaminoheptanedioate <=> L-Lysine + CO2 (R00451, EC 4.1.1.20). Catalysed by diaminopimelate decarboxylase: THAPSDRAFT_20613.

Methionine biosynthesis, aspartate => homoserine => methionine (module M00017, partly present)
Step 1: L-Aspartate => 4-Phospho-L-aspartate. Reaction R00480 (THAPSDRAFT_269371, THAPS_29008), as in step 1 of module M00527.
Step 2: 4-Phospho-L-aspartate => L-Aspartate 4-semialdehyde. Reaction R02291. No gene is listed for this step.
Step 3: L-Aspartate 4-semialdehyde => L-Homoserine. L-Homoserine + NAD+ <=> L-Aspartate 4-semialdehyde + NADH + H+ (R01773, EC 1.1.1.3). Catalysed by bifunctional aspartokinase / homoserine dehydrogenase 1: THAPS_29008. Alternatively: L-Homoserine + NADP+ <=> L-Aspartate 4-semialdehyde + NADPH + H+ (R01775, EC 1.1.1.3). Catalysed by bifunctional aspartokinase / homoserine dehydrogenase 1: THAPS_29008.
Step 4: L-Homoserine => O-Succinyl-L-homoserine. Succinyl-CoA + L-Homoserine <=> CoA + O-Succinyl-L-homoserine (R01777, EC 2.3.1.46). Catalysed by homoserine O-acetyltransferase/O-succinyltransferase: THAPSDRAFT_12141.
Step 5: O-Succinyl-L-homoserine => L-Cystathionine. Reaction R03260. No gene is listed for this step.
Step 6: From the product of step 3: L-Homoserine => O-Phospho-L-homoserine. ATP + L-Homoserine <=> ADP + O-Phospho-L-homoserine (R01771, EC 2.7.1.39). Catalysed by homoserine kinase: THAPSDRAFT_28592.
Step 7: O-Phospho-L-homoserine => L-Cystathionine. Reaction R13363. No gene is listed for this step.
Step 8: L-Cystathionine => L-Homocysteine. Reaction R01286. No gene is listed for this step.
Step 9: L-Homocysteine => L-Methionine. 5-Methyltetrahydrofolate + L-Homocysteine <=> Tetrahydrofolate + L-Methionine (R00946, EC 2.1.1.13). Catalysed by 5-methyltetrahydrofolate--homocysteine methyltransferase: MHMT1 (THAPSDRAFT_693).

Shikimate pathway, phosphoenolpyruvate + erythrose-4P => chorismate (module M00022, partly present)
Step 1: Phosphoenolpyruvate + D-Erythrose 4-phosphate => 2-Dehydro-3-deoxy-D-arabino-heptonate 7-phosphate. Phosphoenolpyruvate + D-Erythrose 4-phosphate + H2O <=> 2-Dehydro-3-deoxy-D-arabino-heptonate 7-phosphate + Orthophosphate (R01826, EC 2.5.1.54). Catalysed by 3-deoxy-7-phosphoheptulonate synthase: DPHA1 (THAPSDRAFT_11320), THAPSDRAFT_2790.
Step 2: 2-Dehydro-3-deoxy-D-arabino-heptonate 7-phosphate => 3-Dehydroquinate. 2-Dehydro-3-deoxy-D-arabino-heptonate 7-phosphate <=> 3-Dehydroquinate + Orthophosphate (R03083, EC 4.2.3.4). Catalysed by 3-dehydroquinate synthase: THAPSDRAFT_270364.
Step 3: 3-Dehydroquinate => 3-Dehydroshikimate. Reaction R03084. No gene is listed for this step.
Step 4: 3-Dehydroshikimate => Shikimate. Reaction R02413. No gene is listed for this step.
Step 5: Shikimate => Shikimate 3-phosphate. ATP + Shikimate <=> ADP + Shikimate 3-phosphate (R02412, EC 2.7.1.71). Catalysed by shikimate kinase: THAPSDRAFT_270379.
Step 6: Shikimate 3-phosphate => 5-O-(1-Carboxyvinyl)-3-phosphoshikimate. Phosphoenolpyruvate + Shikimate 3-phosphate <=> Orthophosphate + 5-O-(1-Carboxyvinyl)-3-phosphoshikimate (R03460, EC 2.5.1.19). Catalysed by 3-phosphoshikimate 1-carboxyvinyltransferase: THAPSDRAFT_270372.
Step 7: 5-O-(1-Carboxyvinyl)-3-phosphoshikimate => Chorismate. 5-O-(1-Carboxyvinyl)-3-phosphoshikimate <=> Chorismate + Orthophosphate (R01714, EC 4.2.3.5). Catalysed by chorismate synthase: THAPSDRAFT_20607.

Ornithine biosynthesis, glutamate => ornithine (module M00028, partly present)
Step 1: L-Glutamate => N-Acetyl-L-glutamate. Acetyl-CoA + L-Glutamate <=> CoA + N-Acetyl-L-glutamate (R00259, EC 2.3.1.1). Catalysed by glutamate N-acetyltransferase / amino-acid N-acetyltransferase: THAPSDRAFT_2779; amino-acid N-acetyltransferase: THAPSDRAFT_30701, THAPSDRAFT_36764.
Step 2: N-Acetyl-L-glutamate => N-Acetyl-L-glutamate 5-phosphate. Reaction R02649. No gene is listed for this step.
Step 3: N-Acetyl-L-glutamate 5-phosphate => N-Acetyl-L-glutamate 5-semialdehyde. N-Acetyl-L-glutamate 5-semialdehyde + Orthophosphate + NADP+ <=> N-Acetyl-L-glutamate 5-phosphate + NADPH + H+ (R03443, EC 1.2.1.38). Catalysed by N-acetyl-gamma-glutamyl-phosphate reductase: AGPR (THAPSDRAFT_21290).
Step 4: N-Acetyl-L-glutamate 5-semialdehyde => N-Acetylornithine. Reaction R02283. No gene is listed for this step.
Step 5: N-Acetylornithine => L-Ornithine. N-Acetylornithine + H2O <=> Acetate + L-Ornithine (R00669, EC 3.5.1.14). Catalysed by aminoacylase: THAPSDRAFT_15114. Alternatively: N-Acetylornithine + L-Glutamate <=> L-Ornithine + N-Acetyl-L-glutamate (R02282, EC 2.3.1.35). Catalysed by glutamate N-acetyltransferase / amino-acid N-acetyltransferase: THAPSDRAFT_2779.

Pentose phosphate pathway, non-oxidative phase, fructose-6P => ribose-5P (module M00007, partly present)
Step 1: D-Fructose 6-phosphate + D-Glyceraldehyde 3-phosphate <=> D-Erythrose 4-phosphate + D-Xylulose 5-phosphate (R01067, EC 2.2.1.1). Catalysed by transketolase: TKT2 (THAPSDRAFT_21175), TKT1 (THAPSDRAFT_26678).
Step 2: D-Erythrose 4-phosphate + D-Fructose 6-phosphate <=> Sedoheptulose 7-phosphate + D-Glyceraldehyde 3-phosphate. Sedoheptulose 7-phosphate + D-Glyceraldehyde 3-phosphate <=> D-Erythrose 4-phosphate + D-Fructose 6-phosphate (R08575, EC 2.2.1.2). Catalysed by transaldolase: TAL1_1 (THAPSDRAFT_27187), THAPSDRAFT_4331.
Step 3: Sedoheptulose 7-phosphate + D-Glyceraldehyde 3-phosphate <=> D-Ribose 5-phosphate + D-Xylulose 5-phosphate (R01641, EC 2.2.1.1). Catalysed by transketolase: TKT2, TKT1.
Step 4: D-Xylulose 5-phosphate <=> D-Ribulose 5-phosphate. Reaction R01529. No gene is listed for this step.
Step 5: D-Ribulose 5-phosphate <=> D-Ribose 5-phosphate. D-Ribose 5-phosphate <=> D-Ribulose 5-phosphate (R01056, EC 5.3.1.6). Catalysed by ribose 5-phosphate isomerase A: THAPSDRAFT_270308, RPI2 (THAPSDRAFT_32252).

Phenylalanine biosynthesis, chorismate => arogenate => phenylalanine (module M00910, partly present)
Step 1: Chorismate <=> Prephenate (R01715, EC 5.4.99.5). Catalysed by chorismate mutase: THAPSDRAFT_27564.
Step 2: Prephenate => L-Arogenate. Oxaloacetate + L-Arogenate <=> L-Aspartate + Prephenate (R01731, EC 2.6.1.78). Catalysed by bifunctional aspartate aminotransferase and glutamate/aspartate-prephenate aminotransferase: THAPSDRAFT_12030. Alternatively: L-Arogenate + 2-Oxoglutarate <=> Prephenate + L-Glutamate (R07276, EC 2.6.1.79). Catalysed by bifunctional aspartate aminotransferase and glutamate/aspartate-prephenate aminotransferase: THAPSDRAFT_12030.
Step 3: L-Arogenate => L-Phenylalanine. Reaction R00691. No gene is listed for this step.

Formaldehyde assimilation, ribulose monophosphate pathway (module M00345, partly present)
Step 1: D-Ribulose 5-phosphate + Formaldehyde <=> D-arabino-Hex-3-ulose 6-phosphate. Reaction R05338. No gene is listed for this step.
Step 2: D-arabino-Hex-3-ulose 6-phosphate <=> D-Fructose 6-phosphate. Reaction R05339. No gene is listed for this step.
Step 3: D-Fructose 6-phosphate <=> D-Fructose 1,6-bisphosphate. ATP + D-Fructose 6-phosphate <=> ADP + D-Fructose 1,6-bisphosphate (R00756, EC 2.7.1.11). Catalysed by 6-phosphofructokinase 1: PFK1 (THAPSDRAFT_31232).
Step 4: D-Fructose 1,6-bisphosphate <=> D-Glyceraldehyde 3-phosphate. D-Fructose 1,6-bisphosphate <=> Glycerone phosphate + D-Glyceraldehyde 3-phosphate (R01068, EC 4.1.2.13). Catalysed by fructose-bisphosphate aldolase, class I: ALDO4 (THAPSDRAFT_11761); fructose-bisphosphate aldolase, class II: ALDO2 (THAPSDRAFT_21748), THAPSDRAFT_270288, THAPSDRAFT_270396.

Further reactions
- L-Threonine => 2-Oxobutanoate. L-Threonine <=> 2-Oxobutanoate + Ammonia (R00996, EC 4.3.1.19). Catalysed by threonine dehydratase: THAPSDRAFT_14147; L-serine/L-threonine ammonia-lyase: THAPSDRAFT_262207.
- L-Methionine => S-Adenosyl-L-methionine. Orthophosphate + Diphosphate + S-Adenosyl-L-methionine <=> ATP + L-Methionine + H2O (R00177, EC 2.5.1.6). Catalysed by S-adenosylmethionine synthetase: AMS1 (THAPSDRAFT_21815), AMS2 (THAPSDRAFT_39946), THAPSDRAFT_8901.
- 1-(2-Carboxyphenylamino)-1-deoxy-D-ribulose 5-phosphate => Indoleglycerol phosphate. 1-(2-Carboxyphenylamino)-1-deoxy-D-ribulose 5-phosphate <=> Indoleglycerol phosphate + CO2 + H2O (R03508, EC 4.1.1.48). Catalysed by indole-3-glycerol phosphate synthase: THAPSDRAFT_24501.
- Indoleglycerol phosphate => L-Tryptophan. L-Serine + Indoleglycerol phosphate <=> L-Tryptophan + D-Glyceraldehyde 3-phosphate + H2O (R02722, EC 4.2.1.20). Catalysed by tryptophan synthase: trpAB (THAPSDRAFT_25605).
- O-Phospho-L-homoserine => L-Threonine. O-Phospho-L-homoserine + H2O <=> L-Threonine + Orthophosphate (R01466, EC 4.2.3.1). Catalysed by threonine synthase: THAPSDRAFT_268070, THAPSDRAFT_269704.
- Phenylpyruvate => L-Phenylalanine. L-Phenylalanine + 2-Oxoglutarate <=> Phenylpyruvate + L-Glutamate (R00694, EC 2.6.1.1, 2.6.1.9). Catalysed by histidinol-phosphate aminotransferase: THAPSDRAFT_26560; aspartate aminotransferase, mitochondrial: AAT2 (THAPSDRAFT_31424), AAT1_2 (THAPS_269248); bifunctional aspartate aminotransferase and glutamate/aspartate-prephenate aminotransferase: THAPSDRAFT_12030.
- 3-(4-Hydroxyphenyl)pyruvate => L-Tyrosine. L-Tyrosine + 2-Oxoglutarate <=> 3-(4-Hydroxyphenyl)pyruvate + L-Glutamate (R00734, EC 2.6.1.1, 2.6.1.9). Catalysed by histidinol-phosphate aminotransferase: THAPSDRAFT_26560; aspartate aminotransferase, mitochondrial: AAT2, AAT1_2; bifunctional aspartate aminotransferase and glutamate/aspartate-prephenate aminotransferase: THAPSDRAFT_12030.
- Oxaloacetate + Acetyl-CoA => Citrate. Citrate + CoA <=> Acetyl-CoA + H2O + Oxaloacetate (R00351, EC 2.3.3.1). Catalysed by citrate synthase: CSN1 (THAPSDRAFT_11411).
- D-Ribose 5-phosphate => 5-Phospho-alpha-D-ribose 1-diphosphate. ATP + D-Ribose 5-phosphate <=> AMP + 5-Phospho-alpha-D-ribose 1-diphosphate (R01049, EC 2.7.6.1). Catalysed by ribose-phosphate pyrophosphokinase: PRS1 (THAPSDRAFT_26109), THAPSDRAFT_37156.
- Pyruvate => Oxaloacetate. ATP + Pyruvate + HCO3- <=> ADP + Orthophosphate + Oxaloacetate (R00344, EC 6.4.1.1). Catalysed by pyruvate carboxylase: THAPSDRAFT_11075, THAPSDRAFT_269908.
- 3-Methyl-2-oxobutanoic acid => alpha-Isopropylmalate. alpha-Isopropylmalate + CoA <=> Acetyl-CoA + 3-Methyl-2-oxobutanoic acid + H2O (R01213, EC 2.3.3.13). Catalysed by 2-isopropylmalate synthase: THAPSDRAFT_20928, THAPSDRAFT_29183.
- alpha-Isopropylmalate => (2R,3S)-3-Isopropylmalate. (2R,3S)-3-Isopropylmalate <=> alpha-Isopropylmalate (R10170, EC 4.2.1.33). Catalysed by 3-isopropylmalate dehydratase: LEU2 (THAPSDRAFT_42704).
- L-Aspartate <=> Oxaloacetate. L-Aspartate + 2-Oxoglutarate <=> Oxaloacetate + L-Glutamate (R00355, EC 2.6.1.1). Catalysed by aspartate aminotransferase, mitochondrial: AAT2, AAT1_2.
- L-Aspartate => L-Asparagine. ATP + L-Aspartate + Ammonia <=> AMP + Diphosphate + L-Asparagine (R00483, EC 6.3.1.1). Catalysed by aspartate--ammonia ligase: ASA (THAPSDRAFT_24816).
- L-Aspartate => L-Asparagine. ATP + L-Aspartate + L-Glutamine + H2O <=> AMP + Diphosphate + L-Asparagine + L-Glutamate (R00578, EC 6.3.5.4). Catalysed by asparagine synthase (glutamine-hydrolysing): ANS1 (THAPSDRAFT_268718).
- L-Glutamate => L-Glutamine. ATP + L-Glutamate + Ammonia <=> ADP + Orthophosphate + L-Glutamine (R00253, EC 6.3.1.2). Catalysed by glutamine synthetase: GLNA (THAPSDRAFT_26051), GLNN (THAPSDRAFT_270138).
- L-Glutamine => L-Glutamate. 2 L-Glutamate + NADP+ <=> L-Glutamine + 2-Oxoglutarate + NADPH + H+ (R00114, EC 1.4.1.13). Catalysed by glutamate synthase (NADPH) small chain: gltD (THAPSDRAFT_269160).
- L-Threonine <=> Glycine. L-Threonine <=> Glycine + Acetaldehyde (R00751, EC 4.1.2.48). Catalysed by threonine aldolase: THAPSDRAFT_33203.
- Glycine <=> L-Serine. 5,10-Methylenetetrahydrofolate + Glycine + H2O <=> Tetrahydrofolate + L-Serine (R00945, EC 2.1.2.1). Catalysed by glycine hydroxymethyltransferase: THAPSDRAFT_26031, THAPSDRAFT_26190, THAPS_269942.
- L-Serine => Pyruvate. L-Serine <=> Pyruvate + Ammonia (R00220, EC 4.3.1.17, 4.3.1.19). Catalysed by threonine dehydratase: THAPSDRAFT_14147; L-serine/L-threonine ammonia-lyase: THAPSDRAFT_262207.
- 2-Oxoglutarate <=> L-Glutamate. L-Alanine + 2-Oxoglutarate <=> Pyruvate + L-Glutamate (R00258, EC 2.6.1.2). Catalysed by alanine transaminase: ALAT_1 (THAPSDRAFT_412), ALAT_2 (THAPS_35402).
- (S)-1-Pyrroline-5-carboxylate => L-Proline. L-Proline + NAD+ <=> (S)-1-Pyrroline-5-carboxylate + NADH + H+ (R01248, EC 1.5.1.2). Catalysed by pyrroline-5-carboxylate reductase: THAPSDRAFT_23275.
- O-Phospho-L-serine => L-Cysteine. O-Phospho-L-serine + Hydrogen sulfide <=> L-Cysteine + Orthophosphate (R07274, EC 2.5.1.47). Catalysed by cysteine synthase: THAPSDRAFT_270338, THAPSDRAFT_38294.
- L-Phenylalanine => L-Tyrosine. Tetrahydrobiopterin + L-Phenylalanine + Oxygen <=> Dihydrobiopterin + L-Tyrosine + H2O (R01795, EC 1.14.16.1). Catalysed by phenylalanine-4-hydroxylase: PAH1 (THAPSDRAFT_bd415).
- L-Histidinol => L-Histidine. L-Histidinol + 2 NAD+ + H2O <=> L-Histidine + 2 NADH + 2 H+ (R01158, EC 1.1.1.23). Catalysed by phosphoribosyl-ATP pyrophosphohydrolase / phosphoribosyl-AMP cyclohydrolase / histidinol dehydrogenase: THAPSDRAFT_268256.
- L-Leucine <=> 4-Methyl-2-oxopentanoate. L-Leucine + 2-Oxoglutarate <=> 4-Methyl-2-oxopentanoate + L-Glutamate (R01090, EC 2.6.1.42). Catalysed by branched-chain amino acid aminotransferase: THAPSDRAFT_20816, THAPSDRAFT_21813, THAPSDRAFT_35186.

Other genes on the map
- THAPSDRAFT_29861: predicted protein [K00264; EC 1.4.1.14]

Modules complete in this genome
- Serine biosynthesis, glycerate-3P => serine (M00020)
- Cysteine biosynthesis, serine => cysteine (M00021)
- Histidine biosynthesis, PRPP => histidine (M00026)
- Urea cycle (M00029)
- Glycolysis, core module involving three-carbon compounds (M00002)
- PRPP biosynthesis, ribose-5P => PRPP (M00005)
- Proline biosynthesis, glutamate => proline (M00015)
- Arginine biosynthesis, ornithine => arginine (M00844)
